Path2Models BMID000000142166: Phenylalanine metabolism
Organism: Chlamydia trachomatis D/SotonD1
1 reaction and 1 gene.
The model assigns no subsystems; reactions are grouped by the KEGG pathway of their KEGG reaction, so a group may be only a fragment of its pathway. Arrows are two-way because the pipeline did not curate directions.

1. L-Phenylalanine:2-oxoglutarate aminotransferase, EC 2.6.1.1, 2.6.1.24, 2.6.1.42, 2.6.1.5, 2.6.1.57, 2.6.1.58, 2.6.1.60, 2.6.1.7, 2.6.1.9
   2-oxoglutarate + L-phenylalanine <=> keto-phenylpyruvate + L-glutamate  (intracellular)
   Genes: MetaCyc_GJU4_672_MONOMER